Pantothenate and CoA biosynthesis in an organism or community that the file does not name
Subsystem of iMG746.kb.fix (nidhi112000/iMG746), a genome-scale metabolic model of an organism or community that the file does not name. It holds 9 reactions and 11 genes.
The model file names no subsystems; reactions are grouped by the subsystem or pathway that their identifiers have in BiGG, VMH, KEGG or MetaCyc, so a group may be only a fragment of its pathway.

reaction | equation | compartment | EC | gene rule | PMID
rxn33164_c0: Acetolactate synthase | H+ + 2 Pyruvate -> ALCTT + CO2 | cytosol | 2.2.1.6 | MBAR_RS01250 and MBAR_RS02395 and MBAR_RS01245 and MBAR_RS01205 and MBAR_RS02340 and MBAR_RS13455 | -
rxn00912_c0: 5,10-Methylenetetrahydrofolate:3-methyl-2-oxobutanoate hydroxymethyltransferase | 3-Methyl-2-oxobutanoate + H2O + 5-10-Methylenetetrahydrofolate -> 2-Dehydropantoate + Tetrahydrofolate | cytosol | 2.1.2.11 | - | -
rxn01790_c0: (R)-Pantoate:NADP+ 2-oxidoreductase | 2-Dehydropantoate + H+ + NADPH -> NADP + Pantoate | cytosol | 1.1.1.169 | - | -
rxn16217_c0: ATP:(R)-pantoate 4-phosphotransferase | ATP + Pantoate -> ADP + H+ + (2R)-2-hydroxy-3,3-dimethyl-4-(phosphonatooxy)butanoate | cytosol | 2.7.1.169 | MBAR_RS17270 | -
rxn16218_c0: (R)-4-phosphopantoate:beta-alanine ligase (AMP-forming) | beta-Alanine + ATP + (2R)-2-hydroxy-3,3-dimethyl-4-(phosphonatooxy)butanoate -> 4-phosphopantothenate + AMP + H+ + PPi | cytosol | 6.3.2.36 | MBAR_RS17265 | -
rxn09177_c0: (R)-4'-Phosphopantothenate:L-cysteine ligase | 4-phosphopantothenate + CTP + L-Cysteine -> (R)-4'-Phosphopantothenoyl-L-cysteine + CMP + H+ + PPi | cytosol | 6.3.2.5 | MBAR_RS17275 | -
rxn02341_c0: N-[(R)-4'-Phosphopantothenoyl]-L-cysteine carboxy-lyase | (R)-4'-Phosphopantothenoyl-L-cysteine + H+ -> CO2 + Phosphopantetheine | cytosol | 4.1.1.36 | MBAR_RS17275 | -
rxn02175_c0: ATP:pantetheine-4'-phosphate adenylyltransferase | ATP + H+ + Phosphopantetheine -> Dephospho-CoA + PPi | cytosol | 2.7.7.3 | MBAR_RS12430 | -
rxn00100_c0: ATP:dephospho-CoA 3'-phosphotransferase | ATP + Dephospho-CoA -> ADP + CoA + H+ | cytosol | 2.7.1.24 | MBAR_RS05260 | -